Vitamin B6 metabolism in Clostridium acetobutylicum (strain EA 2018)
Subsystem of Path2Models BMID000000142529, a genome-scale metabolic model of Clostridium acetobutylicum (strain EA 2018). It holds 8 reactions and 4 genes.
The model assigns no subsystems; reactions are grouped by the KEGG pathway of their KEGG reaction, so a group may be only a fragment of its pathway. Arrows are two-way because the pipeline did not curate directions.

reaction | equation | compartment | EC | gene rule | PMID
ATP:pyridoxal 5'-phosphotransferase | H(+) + pyridoxamine 5'-phosphate(1-) + ADP <-> ATP + pyridoxaminium(1+) | intracellular | 2.7.1.35 | CEA_G1636 | -
pyridoxamine-5'-phosphate phosphohydrolase | H2O + pyridoxamine 5'-phosphate(1-) <-> pyridoxaminium(1+) + phosphate | intracellular | 3.1.3.74 | CEA_G1636 | -
ATP:pyridoxine 5'-phosphotransferase | H(+) + pyridoxine 5'-phosphate(2-) + ADP <-> ATP + pyridoxine | intracellular | 2.7.1.-, 2.7.1.35 | CEA_G1636 | -
pyridoxine-5'-phosphate phosphohydrolase | H2O + pyridoxine 5'-phosphate(2-) <-> pyridoxine + phosphate | intracellular | 3.1.3.74 | CEA_G1636 | -
O-Phospho-4-hydroxy-L-threonine phospho-lyase (adding water) | H2O + 4-(phosphonooxy)-L-threonine <-> 4-hydroxy-L-threonine + phosphate | intracellular | 4.2.3.1 | CEA_G1010 | -
Pyridoxal 5-phosphate synthase | H(+) + pyridoxal 5'-phosphate + 3 H2O + L-glutamate + phosphate <-> D-ribulose 5-phosphate(2-) + L-glutamine zwitterion + D-glyceraldehyde 3-phosphate | intracellular | 4.3.3.6 | CEA_G0608 or CEA_G0607 | -
ATP:pyridoxal 5'-phosphotransferase | H(+) + pyridoxal 5'-phosphate + ADP <-> ATP + pyridoxal | intracellular | 2.7.1.35 | CEA_G1636 | -
pyridoxal-5'-phosphate phosphohydrolase | pyridoxal + phosphate <-> pyridoxal 5'-phosphate + H2O | intracellular | 3.1.3.74 | CEA_G1636 | -

Genes: CEA_G0608, CEA_G0607, CEA_G1636, CEA_G1010